pyruvate fermentation to butanol I in an organism or community that the file does not name
Subsystem of SRR22360819_bin.4 (ParkinsonLab/Chicken_microbiome), a genome-scale metabolic model of an organism or community that the file does not name. It holds 5 reactions and 3 genes.

1. Ethanol:NADP+ oxidoreductase (rxn00536_c0), EC 1.1.1.2
   NADP + Ethanol <=> H+ + NADPH + Acetaldehyde  (cytosol)
   Genes: k141_130076_4633_5847

2. Glycerol:NADP+ oxidoreductase (rxn00765_c0), EC 1.1.1.2
   NADP + Glycerol <=> H+ + NADPH + D-Glyceraldehyde  (cytosol)
   Genes: k141_130076_4633_5847 or k141_82305_12322_11546

3. indole-3-ethanol:NADP+ oxidoreductase (rxn01939_c0), EC 1.1.1.2
   NADP + Tryptophol <=> H+ + NADPH + Indoleacetaldehyde  (cytosol)
   Genes: k141_130076_4633_5847

4. 6-Hydroxyhexanoate:NADP+ oxidoreductase (rxn03546_c0), EC 1.1.1.2
   NADP + 6-Hydroxyhexanoate <=> H+ + NADPH + 6-Oxohexanoate  (cytosol)
   Genes: k141_130076_4633_5847

5. pyruvate ferredoxin oxidoreductase (rxn05938_c0), EC 1.2.7.1
   H+ + CO2 + Acetyl-CoA + 2 Reducedferredoxin <=> Pyruvate + CoA + 2 Oxidizedferredoxin  (cytosol)
   Genes: k141_18934_3008_3